# Sulfur relay system - Escherichia coli O145:H28 RM13514 (EHEC)
KEGG pathway ecoo04122
Organism: Escherichia coli O145:H28 RM13514 (EHEC) (Prokaryotes > Bacteria > Enterobacteria > Escherichia)
Projected from a reference pathway through KEGG orthologs, so not all of it need apply to this organism.
Class: Genetic Information Processing > Folding, sorting and degradation

[Interactions and regulation (reference wiring, genes placed by orthology)]
Key: -> activation, -| inhibition, => induced expression, =| repressed expression, --- binding, -+- dissociation, ..> indirect effect, -/- lost interaction, ... state change.
yfhO -> sseA
yfhO -> yhhP
yhhP -> yheN
yheN -> yheM; yccK
yccK -> mnmA (binding/association)
moaD --- moeB
moaD -> moaE
ynjE is linked to yfhO (relation type not given)
yfhO -> moeB
yheL -> yheM
yfhO -> yajK
yajK --- thiF
thiS -> thiF

[Genes]
yfhO (ECRM13514_3362): Cysteine desulfurase, IscS subfamily [K04487; EC 2.8.1.7]
sseA (ECRM13514_3351): Thiosulfate sulfurtransferase, rhodanese [K01011; EC 2.8.1.1, 2.8.1.2]
yhhP (ECRM13514_4425): tRNA 5-methylaminomethyl-2-thiouridine synthase TusA [K04085; EC 2.8.1.-]
yheL (ECRM13514_4291): tRNA 5-methylaminomethyl-2-thiouridine synthase TusB [K07237]
yheM (ECRM13514_4292): tRNA 5-methylaminomethyl-2-thiouridine synthase TusC [K07236]
yheN (ECRM13514_4293): tRNA 5-methylaminomethyl-2-thiouridine synthase TusD [K07235; EC 2.8.1.-]
yccK (ECRM13514_1077): tRNA 2-thiouridine synthesizing protein E [K11179; EC 2.8.1.-]
mnmA (ECRM13514_1507): tRNA (5-methylaminomethyl-2-thiouridylate)-methyltransferase [K00566; EC 2.8.1.13]
moaE (ECRM13514_0860): Molybdenum cofactor biosynthesis protein MoaE [K03635; EC 2.8.1.12]
moaA (ECRM13514_0856): Molybdenum cofactor biosynthesis protein MoaA [K03639; EC 4.1.99.22]
moaD (ECRM13514_0859): Molybdenum cofactor biosynthesis protein MoaD [K03636]
ynjE (ECRM13514_2255): Putative thiosulfate sulfurtransferase ynjE [K21028; EC 2.8.1.11]
moeB (ECRM13514_0903): Molybdopterin biosynthesis protein MoeB [K21029; EC 2.7.7.80]
moaC (ECRM13514_0858): Molybdenum cofactor biosynthesis protein MoaC [K03637; EC 4.6.1.17]
mogA (ECRM13514_0009): Molybdopterin biosynthesis Mog protein, molybdochelatase [K03831; EC 2.7.7.75]
moaB (ECRM13514_0857): Molybdenum cofactor biosynthesis protein MoaB [K03638; EC 2.7.7.75]
yajK (ECRM13514_0421): tRNA S(4)U 4-thiouridine synthase (former ThiI) [K03151; EC 2.8.1.4]
thiS (ECRM13514_5112): Sulfur carrier protein ThiS [K03154]
thiF (ECRM13514_5113): Sulfur carrier protein adenylyltransferase ThiF [K03148; EC 2.7.7.73]
